Organism: Homo sapiens
Category: Metabolic

Summary
A triglyceride (TG, triacylglycerol, TAG, or triacylglyceride) is an ester derived from glycerol and three fatty acids. Triglycerides are the main constituents of body fat in humans and other animals, as well as vegetable fat. They are also present in the blood to enable the bidirectional transference of adipose fat and blood glucose from the liver, and are a major component of human skin oils. (Wikipedia) De novo biosynthesis of triglycerides is also known as the phosphatidic acid pathway, and it is mainly associated with the liver and adipose tissue. All membrane-localized enzymes are coloured dark green in the image. First, dihydroxyacetone phosphate (or glycerone phosphate) from glycolysis is used by the cytosolic enzyme glycerol-3-phosphate dehydrogenase [NAD(+)] to synthesize sn-glycerol 3-phosphate. Second, the mitochondrial outer membrane enzyme glycerol-3-phosphate acyltransferase esterifies an acyl-group to the sn-1 position of sn-glycerol 3-phosphate to form 1-acyl-sn-glycerol 3-phosphate (lysophosphatidic acid or LPA). The next three steps are localized to the endoplasmic reticulum membrane. The enzyme 1-acyl-sn-glycerol-3-phosphate acyltransferase converts LPA into phosphatidic acid (1,2-diacyl-sn-glycerol 3-phosphate) by esterifying an acyl-group to the sn-2 position of the glycerol backbone. Next, magnesium-dependent phosphatidate phosphatase catalyzes the conversion of phosphatidic acid into diacylglycerol. Last, the enzyme diacylglycerol O-acyltransferase synthesizes triacylglycerol from diacylglycerol and a fatty acyl-CoA.

Proteins
Glycerol-3-phosphate acyltransferase 1, mitochondrial (GPAM, Q9HCL2); Glycerol-3-phosphate dehydrogenase [NAD(+)], cytoplasmic (GPD1, P21695); 1-acyl-sn-glycerol-3-phosphate acyltransferase alpha (AGPAT1, Q99943); Diacylglycerol O-acyltransferase 1 (DGAT1, O75907); Phosphatidate phosphatase LPIN1 (LPIN1, Q14693)

Metabolites
Coenzyme A; DG(20:1(11Z)/14:1(9Z)/0:0); Dihydroxyacetone phosphate; Eicosatetraenoyl-CoA; Glycerol 3-phosphate; Gondoyl-CoA; Hydrogen Ion; LPA(20:1(11Z)/0:0); Myristoleoyl-CoA; NAD; NADH; PA(20:1(11Z)/14:1(9Z)); Phosphate; TG(20:1(11Z)/14:1(9Z)/20:4(8Z,11Z,14Z,17Z)); Water

Reactions and transport
1. NADH + Dihydroxyacetone phosphate + Hydrogen Ion => NAD + Glycerol 3-phosphate; catalysed by Glycerol-3-phosphate dehydrogenase [NAD(+)], cytoplasmic (GPD1)
2. Gondoyl-CoA + Glycerol 3-phosphate => Coenzyme A + LPA(20:1(11Z)/0:0); catalysed by Glycerol-3-phosphate acyltransferase 1, mitochondrial (GPAM)
3. LPA(20:1(11Z)/0:0) + Myristoleoyl-CoA => Coenzyme A + PA(20:1(11Z)/14:1(9Z)); catalysed by 1-acyl-sn-glycerol-3-phosphate acyltransferase alpha (AGPAT1)
4. Water + PA(20:1(11Z)/14:1(9Z)) => Phosphate + DG(20:1(11Z)/14:1(9Z)/0:0); catalysed by Phosphatidate phosphatase LPIN1 (LPIN1)
5. Eicosatetraenoyl-CoA + DG(20:1(11Z)/14:1(9Z)/0:0) => Coenzyme A + TG(20:1(11Z)/14:1(9Z)/20:4(8Z,11Z,14Z,17Z)); catalysed by Diacylglycerol O-acyltransferase 1 (DGAT1)

Linked pathways
Glycolysis via Dihydroxyacetone phosphate

References
PMID 18238778, PMID 21873652, PMID 16214399, PMID 8944226, PMID 24549054, PMID 7772607, PMID 14702039, PMID 17974005

Pathway: De Novo Triacylglycerol Biosynthesis TG(20:1(11Z)/14:1(9Z)/20:4(8Z,11Z,14Z,17Z)) (SMP0022689, PW023564)